De Novo Triacylglycerol Biosynthesis TG(8:0/a-13:0/i-18:0) (SMP0102913, PW103953)

Organism: Mus musculus
Category: Metabolic

Description:
A triglyceride (TG, triacylglycerol, TAG, or triacylglyceride) is an ester derived from glycerol and three fatty acids. Triglycerides are the main constituents of body fat in humans and other animals, as well as vegetable fat. They are also present in the blood to enable the bidirectional transference of adipose fat and blood glucose from the liver, and are a major component of human skin oils (Wikipedia). De novo biosynthesis of triglycerides is also known as the phosphatidic acid pathway, and it is mainly associated with the liver and adipose tissue. All membrane-localized enzymes are coloured dark green in the image. First, dihydroxyacetone phosphate (or glycerone phosphate) from glycolysis is used by the cytosolic enzyme glycerol-3-phosphate dehydrogenase [NAD(+)] to synthesize sn-glycerol 3-phosphate. Second, the mitochondrial outer membrane enzyme glycerol-3-phosphate acyltransferase esterifies an acyl-group to the sn-1 position of sn-glycerol 3-phosphate to form 1-acyl-sn-glycerol 3-phosphate (lysophosphatidic acid or LPA). The next three steps are localized to the endoplasmic reticulum membrane. The enzyme 1-acyl-sn-glycerol-3-phosphate acyltransferase converts LPA into phosphatidic acid (1,2-diacyl-sn-glycerol 3-phosphate) by esterifying an acyl-group to the sn-2 position of the glycerol backbone. Next, magnesium-dependent phosphatidate phosphatase catalyzes the conversion of phosphatidic acid into diacylglycerol. Last, the enzyme diacylglycerol O-acyltransferase synthesizes triacylglycerol from diacylglycerol and a fatty acyl-CoA.

Reactions:
1. NADH + Dihydroxyacetone phosphate + Hydrogen Ion => NAD + Glycerol 3-phosphate; catalyst: Glycerol-3-phosphate dehydrogenase [NAD(+)], cytoplasmic (Gpd1)
2. Octanoyl-CoA + Glycerol 3-phosphate => Coenzyme A + LPA(8:0/0:0); catalyst: Glycerol-3-phosphate acyltransferase 1, mitochondrial (Gpam)
3. Transport: LPA(8:0/0:0) [Mitochondrial Outer Membrane] => LPA(8:0/0:0) [Endoplasmic Reticulum Membrane]
4. LPA(8:0/0:0) + Anteisotridecanoyl-CoA => Coenzyme A + PA(8:0/a-13:0); catalyst: 1-acyl-sn-glycerol-3-phosphate acyltransferase beta (Agpat2)
5. Water + PA(8:0/a-13:0) => DG(8:0/a-13:0/0:0) + Phosphate; catalyst: Phosphatidate phosphatase LPIN1 (Lpin1)
6. DG(8:0/a-13:0/0:0) + Isooctadecanoyl-CoA => Coenzyme A + TG(8:0/a-13:0/i-18:0); catalyst: Diacylglycerol O-acyltransferase 1 (Dgat1)

Linked pathways:
Glycolysis via Dihydroxyacetone phosphate

Proteins:
Diacylglycerol O-acyltransferase 1 (Dgat1, Q9Z2A7); Glycerol-3-phosphate acyltransferase 1, mitochondrial (Gpam, Q61586); Phosphatidate phosphatase LPIN1 (Lpin1, Q91ZP3); 1-acyl-sn-glycerol-3-phosphate acyltransferase beta (Agpat2, Q8K3K7); Glycerol-3-phosphate dehydrogenase [NAD(+)], cytoplasmic (Gpd1, P13707)

Metabolites:
Anteisotridecanoyl-CoA; Coenzyme A; DG(8:0/a-13:0/0:0); Dihydroxyacetone phosphate; Glycerol 3-phosphate; Hydrogen Ion; Isooctadecanoyl-CoA; LPA(8:0/0:0); NAD; NADH; Octanoyl-CoA; PA(8:0/a-13:0); Phosphate; TG(8:0/a-13:0/i-18:0); Water